Purine catabolism in Eubacterium cellulosolvens LD2006
Subsystem of AGORA2 Eubacterium cellulosolvens LD2006, a genome-scale metabolic model of Eubacterium cellulosolvens LD2006, version 2.01. It holds 8 reactions and 5 genes.

1. 5aizc decarboxylase (5AIZCDC), EC 4.1.1.21
   5-amino-1-(5-phospho-D-ribosyl)imidazole-4-carboxylate + H+ → 5-amino-1-(5-phospho-D-ribosyl)imidazole + CO2  (cytosol)
   Genes: (T358_RS0111560 and unknown gene) or T358_RS0111560

2. 5-Nucleotidase (IMP) (NTD11), EC 3.1.3.5, 3.1.3.99
   H2O + IMP → Inosine + phosphate  (cytosol)
   Genes: T358_RS0105910

3. Purine-Nucleoside Phosphorylase (Inosine) (PUNP5), EC 2.4.2.1, 2.4.2.15
   Inosine + phosphate ⇌ Hypoxanthine + alpha-D-Ribose 1-phosphate  (cytosol)
   Genes: T358_RS0101180 or T358_RS0114070

4. Purine-Nucleoside Phosphorylase (Deoxyinosine) (PUNP6), EC 2.4.2.1, 2.4.2.4
   Deoxyinosine + phosphate ⇌ 2-Deoxy-D-ribose 1-phosphate + Hypoxanthine  (cytosol)
   Genes: T358_RS0114070 or T358_RS0101180

5. Purine-Nucleoside Phosphorylase (Deoxyadenosine) (PUNP2), EC 2.4.2.1
   2-deoxyadenosine + phosphate ⇌ 2-Deoxy-D-ribose 1-phosphate + Adenine  (cytosol)
   Genes: T358_RS0114070 or T358_RS0101180

6. Purine-Nucleoside Phosphorylase (Deoxyguanosine) (PUNP4), EC 2.4.2.1, 2.4.2.4
   Deoxyguanosine + phosphate ⇌ 2-Deoxy-D-ribose 1-phosphate + Guanine  (cytosol)
   Genes: T358_RS0101180 or T358_RS0114070

7. Purine-Nucleoside Phosphorylase (Guanosine) (PUNP3), EC 2.4.2.1, 2.4.2.15
   Guanosine + phosphate ⇌ Guanine + alpha-D-Ribose 1-phosphate  (cytosol)
   Genes: T358_RS0101180 or T358_RS0114070

8. Xanthine phosphoribosyltransferase, reversible (XPPTr), EC 2.4.2.22, 2.4.2.8
   Diphosphate + Xanthosine 5-phosphate ⇌ 5-Phospho-alpha-D-ribose 1-diphosphate + Xanthine  (cytosol)
   Genes: T358_RS0103825